One subsystem of MegaModel for ASV01569 from 3 GCFs (ModelSEED/ProjectNotebooks), a genome-scale metabolic model of Lactobacillus ultunensis DSM 16047: 4 reactions and 4 genes.
The model file names no subsystems; reactions are grouped by the subsystem or pathway that their identifiers have in BiGG, VMH, KEGG or MetaCyc, so a group may be only a fragment of its pathway.

1. aspartate kinase, irreversible
   L-aspartate + ATP => 4-Phospho-L-aspartate + ADP  (cytosol)
   Genes: 525365.3.1263.peg or 525365.3.169.peg

2. glycerate dehydrogenase, EC 1.1.1.29
   3-hydroxypyruvate + proton + Nicotinamide adenine dinucleotide - reduced <=> D-glycerate + Nicotinamide adenine dinucleotide  (cytosol)
   Genes: 525365.3.peg.252

3. Glycerate dehydrogenase (NADP), EC 1.1.1.79, 1.1.1.81
   proton + 3-hydroxypyruvate + Nicotinamide adenine dinucleotide phosphate - reduced <=> D-glycerate + Nicotinamide adenine dinucleotide phosphate  (cytosol)
   Genes: 525365.3.peg.252

4. homoserine dehydrogenase (NADH), EC 1.1.1.3
   L-homoserine + Nicotinamide adenine dinucleotide <=> L-Aspartate 4-semialdehyde + proton + Nicotinamide adenine dinucleotide - reduced  (cytosol)
   Genes: 525365.3.1261.peg

Subsystem: Glycine, serine, alanine, and threonine metabolism